A KEGG organism pathway
Organism: Xiphophorus hellerii (green swordtail) (Eukaryotes > Animals > Fishes > other Teleostei)
The steps and any description are KEGG's general ones. This genome's genes are matched to them by orthology.

[Reaction sequence 1]
1) beta-D-Glucose 6-phosphate => D-Glucono-1,5-lactone 6-phosphate. beta-D-Glucose 6-phosphate + NADP+ <=> D-Glucono-1,5-lactone 6-phosphate + NADPH + H+ (R02736, EC 1.1.1.363, 1.1.1.49). Catalysed by glucose-6-phosphate 1-dehydrogenase: g6pd (116726729), 116726899; hexose-6-phosphate dehydrogenase: h6pd (116711040). Alternatively: beta-D-Glucose 6-phosphate + NAD+ <=> D-Glucono-1,5-lactone 6-phosphate + NADH + H+ (R10907, EC 1.1.1.363). Catalysed by glucose-6-phosphate 1-dehydrogenase: g6pd, 116726899.
2) D-Glucono-1,5-lactone 6-phosphate => 6-Phospho-D-gluconate. D-Glucono-1,5-lactone 6-phosphate + H2O <=> 6-Phospho-D-gluconate (R02035, EC 3.1.1.31). Catalysed by 6-phosphogluconolactonase: pgls (116736129); hexose-6-phosphate dehydrogenase: h6pd.
3) 6-Phospho-D-gluconate => D-Ribulose 5-phosphate. 6-Phospho-D-gluconate + NADP+ <=> D-Ribulose 5-phosphate + CO2 + NADPH + H+ (R01528, EC 1.1.1.44). Catalysed by 6-phosphogluconate dehydrogenase: pgd (116725913). Alternatively: 6-Phospho-D-gluconate + NAD+ <=> D-Ribulose 5-phosphate + CO2 + NADH + H+ (R10221, EC 1.1.1.343). Catalysed by 6-phosphogluconate dehydrogenase: pgd.
4) D-Ribulose 5-phosphate <=> D-Xylulose 5-phosphate (R01529, EC 5.1.3.1). Catalysed by ribulose-phosphate 3-epimerase: rpe (116723400).
5) From the product of step 3: D-Ribulose 5-phosphate <=> D-Ribose 5-phosphate. D-Ribose 5-phosphate <=> D-Ribulose 5-phosphate (R01056, EC 5.3.1.6). Catalysed by ribose 5-phosphate isomerase A: rpia (116709282).
6) D-Ribose 5-phosphate + D-Xylulose 5-phosphate <=> Sedoheptulose 7-phosphate + D-Glyceraldehyde 3-phosphate. Sedoheptulose 7-phosphate + D-Glyceraldehyde 3-phosphate <=> D-Ribose 5-phosphate + D-Xylulose 5-phosphate (R01641, EC 2.2.1.1). Catalysed by transketolase: tkta (116710548), tkt (116725120), tktb (116727749).
7) Sedoheptulose 7-phosphate + D-Glyceraldehyde 3-phosphate <=> D-Erythrose 4-phosphate + D-Fructose 6-phosphate (R08575, EC 2.2.1.2). Catalysed by transaldolase: taldo1 (116718601).
8) D-Erythrose 4-phosphate + D-Xylulose 5-phosphate <=> D-Fructose 6-phosphate + D-Glyceraldehyde 3-phosphate. D-Fructose 6-phosphate + D-Glyceraldehyde 3-phosphate <=> D-Erythrose 4-phosphate + D-Xylulose 5-phosphate (R01067, EC 2.2.1.1). Catalysed by transketolase: tkta, tkt, tktb.
9) D-Fructose 6-phosphate <=> alpha-D-Glucose 6-phosphate. alpha-D-Glucose 6-phosphate <=> D-Fructose 6-phosphate (R13199, EC 5.3.1.9). Catalysed by glucose-6-phosphate isomerase: gpib (116719036), gpia (116731710).
10) alpha-D-Glucose 6-phosphate <=> beta-D-Glucose 6-phosphate (R02739, EC 5.3.1.9). Catalysed by glucose-6-phosphate isomerase: gpib, gpia.

[Reaction sequence 2]
1) alpha-D-Glucose => alpha-D-Glucose 6-phosphate. ATP + alpha-D-Glucose <=> ADP + alpha-D-Glucose 6-phosphate (R01786, EC 2.7.1.1, 2.7.1.2). Catalysed by hexokinase: 116718417, 116718418, 116720227, 116727861, hk2 (116729698); glucokinase: gck (116729225). Alternatively: alpha-D-Glucose + ADP <=> alpha-D-Glucose 6-phosphate + AMP (R09085, EC 2.7.1.147). Catalysed by ADP-dependent glucokinase: adpgk2 (116718732), adpgk (116736635).
2) alpha-D-Glucose 6-phosphate <=> D-Fructose 6-phosphate. Reaction R13199 (gpib, gpia), as in step 9 of reaction sequence 1.
3) D-Fructose 6-phosphate => D-Fructose 1,6-bisphosphate. ATP + D-Fructose 6-phosphate <=> ADP + D-Fructose 1,6-bisphosphate (R00756, EC 2.7.1.11). Catalysed by 6-phosphofructokinase 1: pfkmb (116711067), pfkpa (116711500), pfkp (116720894), 116723370, pfkma (116726676).
4) D-Fructose 1,6-bisphosphate <=> Glycerone phosphate + D-Glyceraldehyde 3-phosphate (R01068, EC 4.1.2.13). Catalysed by fructose-bisphosphate aldolase, class I: 116708057, aldob (116713946), aldoab (116727071), aldocb (116728579).
5) Glycerone phosphate <=> D-Glyceraldehyde 3-phosphate. D-Glyceraldehyde 3-phosphate <=> Glycerone phosphate (R01015, EC 5.3.1.1). Catalysed by triosephosphate isomerase (TIM): tpi1b (116717606), 116731103.
6) D-Glyceraldehyde 3-phosphate <=> 3-Phospho-D-glyceroyl phosphate. D-Glyceraldehyde 3-phosphate + Orthophosphate + NAD+ <=> 3-Phospho-D-glyceroyl phosphate + NADH + H+ (R01061, EC 1.2.1.12). Catalysed by glyceraldehyde 3-phosphate dehydrogenase (phosphorylating): gapdh (116717134), 116731719.
7) 3-Phospho-D-glyceroyl phosphate <=> 3-Phospho-D-glycerate. ATP + 3-Phospho-D-glycerate <=> ADP + 3-Phospho-D-glyceroyl phosphate (R01512, EC 2.7.2.3). Catalysed by phosphoglycerate kinase: pgk1 (116728313).
8) 3-Phospho-D-glycerate <=> 2-Phospho-D-glycerate. 2-Phospho-D-glycerate <=> 3-Phospho-D-glycerate (R01518, EC 5.4.2.11). Catalysed by 2,3-bisphosphoglycerate-dependent phosphoglycerate mutase: 116713633, pgam1b (116720543), pgam2 (116725000).
9) 2-Phospho-D-glycerate <=> Phosphoenolpyruvate. 2-Phospho-D-glycerate <=> Phosphoenolpyruvate + H2O (R00658, EC 4.2.1.11). Catalysed by enolase 1/2/3: eno1b (116709910), eno2 (116717435), eno1a (116726128), 116731102, eno3 (116732020), 116734008; enolase 4: eno4 (116712743).
10) Phosphoenolpyruvate => Pyruvate. ATP + Pyruvate <=> ADP + Phosphoenolpyruvate (R00200, EC 2.7.1.40). Catalysed by pyruvate kinase: 116709970, pklr (116714073), pkma (116718057).

[Reaction sequence 3]
1) Acetyl-CoA + Oxaloacetate <=> Citrate. Citrate + CoA <=> Acetyl-CoA + H2O + Oxaloacetate (R00351, EC 2.3.3.1). Catalysed by citrate synthase: cs (116715634).
2) Citrate => Isocitrate. Citrate <=> cis-Aconitate + H2O (R01325, EC 4.2.1.3). Catalysed by aconitate hydratase: aco2 (116726820), aco1 (116732760), 116735905. Then: Isocitrate <=> cis-Aconitate + H2O (R01900, EC 4.2.1.3). Catalysed by aconitate hydratase: aco2, aco1, 116735905. Alternatively: Citrate <=> Isocitrate (R01324, EC 4.2.1.3). Catalysed by aconitate hydratase: aco2, aco1, 116735905.
3) Isocitrate => 2-Oxoglutarate. Isocitrate + NADP+ <=> Oxalosuccinate + NADPH + H+ (R01899, EC 1.1.1.42). Catalysed by isocitrate dehydrogenase: 116718497, idh1 (116723247), idh2 (116732764). Then: Oxalosuccinate <=> 2-Oxoglutarate + CO2 (R00268, EC 1.1.1.42). Catalysed by isocitrate dehydrogenase: 116718497, idh1, idh2. Alternatively: Isocitrate + NADP+ <=> 2-Oxoglutarate + CO2 + NADPH + H+ (R00267, EC 1.1.1.42). Catalysed by isocitrate dehydrogenase: 116718497, idh1, idh2. Alternatively: Isocitrate + NAD+ <=> 2-Oxoglutarate + CO2 + NADH + H+ (R00709, EC 1.1.1.41). Catalysed by isocitrate dehydrogenase (NAD+): idh3b (116711082), idh3a (116718135), idh3g (116726983).
4) 2-Oxoglutarate + Enzyme N6-(lipoyl)lysine => [Dihydrolipoyllysine-residue succinyltransferase] S-succinyldihydrolipoyllysine. 2-Oxoglutarate + Thiamin diphosphate <=> 3-Carboxy-1-hydroxypropyl-ThPP + CO2 (R00621, EC 1.2.4.2). Catalysed by 2-oxoglutarate dehydrogenase E1 component: ogdhb (116724784), ogdha (116729437). Then: 3-Carboxy-1-hydroxypropyl-ThPP + Enzyme N6-(lipoyl)lysine <=> [Dihydrolipoyllysine-residue succinyltransferase] S-succinyldihydrolipoyllysine + Thiamin diphosphate (R03316, EC 1.2.4.2). Catalysed by 2-oxoglutarate dehydrogenase E1 component: ogdhb, ogdha. Alternatively: 2-Oxoglutarate + Enzyme N6-(lipoyl)lysine <=> [Dihydrolipoyllysine-residue succinyltransferase] S-succinyldihydrolipoyllysine + CO2 (R01700, EC 1.2.4.2). Catalysed by 2-oxoglutarate dehydrogenase E1 component: ogdhb, ogdha.
5) [Dihydrolipoyllysine-residue succinyltransferase] S-succinyldihydrolipoyllysine => Succinyl-CoA + Enzyme N6-(dihydrolipoyl)lysine. Succinyl-CoA + Enzyme N6-(dihydrolipoyl)lysine <=> CoA + [Dihydrolipoyllysine-residue succinyltransferase] S-succinyldihydrolipoyllysine (R02570, EC 2.3.1.61). Catalysed by 2-oxoglutarate dehydrogenase E2 component (dihydrolipoamide succinyltransferase): dlst (116709286), 116734134.
6) Enzyme N6-(dihydrolipoyl)lysine => Enzyme N6-(lipoyl)lysine. Enzyme N6-(dihydrolipoyl)lysine + NAD+ <=> Enzyme N6-(lipoyl)lysine + NADH + H+ (R07618, EC 1.8.1.4). Catalysed by dihydrolipoyl dehydrogenase: dld (116709336).
7) Succinyl-CoA <=> Succinate. GTP + Succinate + CoA <=> GDP + Orthophosphate + Succinyl-CoA (R00432, EC 6.2.1.4). Catalysed by succinyl-CoA synthetase alpha subunit: suclg1 (116720295); succinyl-CoA synthetase beta subunit: suclg2 (116710592), sucla2 (116723108). Alternatively: ITP + Succinate + CoA <=> IDP + Orthophosphate + Succinyl-CoA (R00727, EC 6.2.1.4). Catalysed by succinyl-CoA synthetase alpha subunit: suclg1; succinyl-CoA synthetase beta subunit: suclg2, sucla2.
8) Succinate <=> Fumarate. Quinone + Succinate <=> Hydroquinone + Fumarate (R02164, EC 1.3.5.1). Catalysed by succinate dehydrogenase (ubiquinone) flavoprotein subunit: sdha (116717020); succinate dehydrogenase (ubiquinone) iron-sulfur subunit: sdhb (116710803), 116725732; succinate dehydrogenase (ubiquinone) cytochrome b560 subunit: sdhc (116722328); succinate dehydrogenase (ubiquinone) membrane anchor subunit: sdhdb (116737477).
9) Fumarate <=> (S)-Malate. (S)-Malate <=> Fumarate + H2O (R01082, EC 4.2.1.2). Catalysed by fumarate hydratase, class II: fh (116725498).
10) (S)-Malate <=> Oxaloacetate. (S)-Malate + NAD+ <=> Oxaloacetate + NADH + H+ (R00342, EC 1.1.1.37). Catalysed by malate dehydrogenase: mdh1ab (116713526), mdh1 (116719759); malate dehydrogenase: mdh2 (116717262).

[Reaction sequence 4]
1) Glycine + Lipoylprotein <=> [Protein]-S8-aminomethyldihydrolipoyllysine + CO2 (R03425, EC 1.4.4.2). Catalysed by glycine cleavage system P protein (glycine dehydrogenase): gldc (116730222).
2) [Protein]-S8-aminomethyldihydrolipoyllysine + Tetrahydrofolate <=> Dihydrolipoylprotein + 5,10-Methylenetetrahydrofolate + Ammonia (R04125, EC 2.1.2.10). Catalysed by glycine cleavage system T protein (aminomethyltransferase): amt (116721603).
3) Dihydrolipoylprotein => Lipoylprotein. Dihydrolipoylprotein + NAD+ <=> Lipoylprotein + NADH + H+ (R03815, EC 1.8.1.4). Catalysed by dihydrolipoyl dehydrogenase: dld.
4) From the substrate of step 2: Glycine + Tetrahydrofolate => Ammonia + 5,10-Methylenetetrahydrofolate. Glycine + Tetrahydrofolate + NAD+ <=> 5,10-Methylenetetrahydrofolate + Ammonia + CO2 + NADH + H+ (R01221, EC 1.4.1.27). Catalysed by glycine cleavage system P protein (glycine dehydrogenase): gldc; dihydrolipoyl dehydrogenase: dld; glycine cleavage system T protein (aminomethyltransferase): amt; glycine cleavage system H protein: gcshb (116718413), 116733136.

[Reaction sequence 5]
1) 3-Phospho-D-glycerate => 3-Phosphonooxypyruvate. 3-Phospho-D-glycerate + NAD+ <=> 3-Phosphonooxypyruvate + NADH + H+ (R01513, EC 1.1.1.95). Catalysed by D-3-phosphoglycerate dehydrogenase / 2-oxoglutarate reductase: phgdh (116722894).
2) 3-Phosphonooxypyruvate => O-Phospho-L-serine. O-Phospho-L-serine + 2-Oxoglutarate <=> 3-Phosphonooxypyruvate + L-Glutamate (R04173, EC 2.6.1.52). Catalysed by phosphoserine aminotransferase: psat1 (116730292).
3) O-Phospho-L-serine => L-Serine. O-Phospho-L-serine + H2O <=> L-Serine + Orthophosphate (R00582, EC 3.1.3.3). Catalysed by phosphoserine phosphatase: psph (116708160).

[Reaction sequence 6]
1) Propanoyl-CoA => (S)-Methylmalonyl-CoA. ATP + Propanoyl-CoA + HCO3- <=> ADP + Orthophosphate + (S)-Methylmalonyl-CoA (R01859, EC 6.4.1.3). Catalysed by propionyl-CoA carboxylase alpha subunit: pcca (116713343); propionyl-CoA carboxylase beta subunit: pccb (116708656).
2) (S)-Methylmalonyl-CoA => (R)-Methylmalonyl-CoA. (R)-Methylmalonyl-CoA <=> (S)-Methylmalonyl-CoA (R02765, EC 5.1.99.1). Catalysed by methylmalonyl-CoA/ethylmalonyl-CoA epimerase: mcee (116719113).
3) (R)-Methylmalonyl-CoA <=> Succinyl-CoA (R00833, EC 5.4.99.2). Catalysed by methylmalonyl-CoA mutase: mmut (116733970).

[Reaction sequence 7 (genes listed for only part of it)]
1) CO2 + D-Ribulose 1,5-bisphosphate => 3-Phospho-D-glycerate. Reaction R00024. No gene is listed for this step.
2) 3-Phospho-D-glycerate <=> 3-Phospho-D-glyceroyl phosphate. Reaction R01512 (pgk1), as in step 7 of reaction sequence 2.
3) 3-Phospho-D-glyceroyl phosphate <=> D-Glyceraldehyde 3-phosphate. Reaction R01061 (gapdh, 116731719), as in step 6 of reaction sequence 2.
4) D-Glyceraldehyde 3-phosphate <=> Glycerone phosphate. Reaction R01015 (tpi1b, 116731103), as in step 5 of reaction sequence 2.
5) D-Glyceraldehyde 3-phosphate + Glycerone phosphate <=> D-Fructose 1,6-bisphosphate. Reaction R01068 (116708057, aldob, aldoab, aldocb), as in step 4 of reaction sequence 2.
6) D-Fructose 1,6-bisphosphate => D-Fructose 6-phosphate. D-Fructose 1,6-bisphosphate + H2O <=> D-Fructose 6-phosphate + Orthophosphate (R00762, EC 3.1.3.11). Catalysed by fructose-1,6-bisphosphatase I: fbp1b (116723796), fbp1a (116729414), fbp2 (116730106).
7) D-Fructose 6-phosphate + D-Glyceraldehyde 3-phosphate <=> D-Erythrose 4-phosphate + D-Xylulose 5-phosphate. Reaction R01067 (tkta, tkt, tktb), as in step 8 of reaction sequence 1.
8) D-Erythrose 4-phosphate + Glycerone phosphate => Sedoheptulose 1,7-bisphosphate. Sedoheptulose 1,7-bisphosphate <=> Glycerone phosphate + D-Erythrose 4-phosphate (R01829, EC 4.1.2.13). Catalysed by fructose-bisphosphate aldolase, class I: 116708057, aldob, aldoab, aldocb.
9) From the product of step 7: D-Erythrose 4-phosphate + D-Fructose 6-phosphate <=> Sedoheptulose 7-phosphate + D-Glyceraldehyde 3-phosphate. Reaction R08575 (taldo1), as in step 7 of reaction sequence 1.
10) From the product of step 8: Sedoheptulose 1,7-bisphosphate => Sedoheptulose 7-phosphate. Reaction R01845. No gene is listed for this step.
11) Sedoheptulose 7-phosphate + D-Glyceraldehyde 3-phosphate <=> D-Ribose 5-phosphate + D-Xylulose 5-phosphate. Reaction R01641 (tkta, tkt, tktb), as in step 6 of reaction sequence 1.
12) D-Ribose 5-phosphate <=> D-Ribulose 5-phosphate. Reaction R01056 (rpia), as in step 5 of reaction sequence 1.
13) From the product of step 11: D-Xylulose 5-phosphate <=> D-Ribulose 5-phosphate. Reaction R01529 (rpe), as in step 4 of reaction sequence 1.
14) D-Ribulose 5-phosphate => D-Ribulose 1,5-bisphosphate. Reaction R01523. No gene is listed for this step.

[Reaction sequence 8 (genes listed for only part of it)]
1) D-Ribulose 1,5-bisphosphate => 2-Phosphoglycolate + 3-Phospho-D-glycerate. Reaction R03140. No gene is listed for this step.
2) 2-Phosphoglycolate => Glycolate. 2-Phosphoglycolate + H2O <=> Glycolate + Orthophosphate (R01334, EC 3.1.3.18). Catalysed by phosphoglycolate phosphatase: pgp (116727087).
3) Glycolate + Oxygen <=> Glyoxylate + Hydrogen peroxide (R00475, EC 1.1.3.15). Catalysed by (S)-2-hydroxy-acid oxidase: hao2 (116723144), hao1 (116735937).
4) Hydrogen peroxide => Oxygen. 2 Hydrogen peroxide <=> Oxygen + 2 H2O (R00009, EC 1.11.1.6). Catalysed by catalase: cat (116707491).
5) From the product of step 3: Glyoxylate + L-Glutamate => 2-Oxoglutarate + Glycine. Glycine + 2-Oxoglutarate <=> Glyoxylate + L-Glutamate (R00372, EC 2.6.1.44). Catalysed by alanine-glyoxylate transaminase / (R)-3-amino-2-methylpropionate-pyruvate transaminase: agxt2 (116724194); alanine-glyoxylate transaminase / serine-glyoxylate transaminase / serine-pyruvate transaminase: agxtb (116721546), agxta (116726225).
- Alternative to step 5: Glyoxylate => Glycine. L-Alanine + Glyoxylate <=> Pyruvate + Glycine (R00369, EC 2.6.1.44). Catalysed by alanine-glyoxylate transaminase / (R)-3-amino-2-methylpropionate-pyruvate transaminase: agxt2; alanine-glyoxylate transaminase / serine-glyoxylate transaminase / serine-pyruvate transaminase: agxtb, agxta.
6) Glycine => L-Serine. 5,10-Methylenetetrahydrofolate + Glycine + H2O <=> Tetrahydrofolate + L-Serine (R00945, EC 2.1.2.1). Catalysed by glycine hydroxymethyltransferase: shmt2 (116710574), 116728365, shmt1 (116735745).
7) L-Serine + Glyoxylate <=> Hydroxypyruvate + Glycine (R00588, EC 2.6.1.45). Catalysed by alanine-glyoxylate transaminase / serine-glyoxylate transaminase / serine-pyruvate transaminase: agxtb, agxta.
8) Hydroxypyruvate => D-Glycerate. Reaction R01388 or R01392. No gene is listed for this step.
9) D-Glycerate => 3-Phospho-D-glycerate. Reaction R01514. No gene is listed for this step.
10) From the product of step 7: Glycine => Ammonia. Reaction R01221 (gldc, dld, amt, gcshb, 116733136), as in step 4 of reaction sequence 4.

[Reaction sequence 9 (genes listed for only part of it)]
1) Propanoyl-CoA => Propenoyl-CoA. Electron-transferring flavoprotein + Propanoyl-CoA <=> Reduced electron-transferring flavoprotein + Propenoyl-CoA (R04432, EC 1.3.8.1). Catalysed by butyryl-CoA dehydrogenase: acads (116724746). Alternatively: Propanoyl-CoA + Oxygen <=> Propenoyl-CoA + Hydrogen peroxide (R12356, EC 1.3.3.6). Catalysed by acyl-CoA oxidase: acox1 (116719789), acox3 (116732527).
2) Propenoyl-CoA => 3-Hydroxypropionyl-CoA. 3-Hydroxypropionyl-CoA <=> Propenoyl-CoA + H2O (R03045, EC 4.2.1.17). Catalysed by enoyl-CoA hydratase: echs1 (116713694).
3) 3-Hydroxypropionyl-CoA => 3-Hydroxypropanoate. 3-Hydroxypropanoate + CoA <=> 3-Hydroxypropionyl-CoA + H2O (R03158, EC 3.1.2.4). Catalysed by 3-hydroxyisobutyryl-CoA hydrolase: hibch (116722995).
4) 3-Hydroxypropanoate => 3-Oxopropanoate. Reaction R01608. No gene is listed for this step.
5) 3-Oxopropanoate => Acetyl-CoA. 3-Oxopropanoate + CoA + NAD+ <=> Acetyl-CoA + CO2 + NADH + H+ (R00705, EC 1.2.1.18, 1.2.1.27). Catalysed by malonate-semialdehyde dehydrogenase (acetylating) / methylmalonate-semialdehyde dehydrogenase: aldh6a1 (116709301), 116734418. Alternatively: 3-Oxopropanoate + CoA + NADP+ <=> Acetyl-CoA + CO2 + NADPH + H+ (R00706, EC 1.2.1.18). Catalysed by malonate-semialdehyde dehydrogenase (acetylating) / methylmalonate-semialdehyde dehydrogenase: aldh6a1, 116734418.

[Reaction sequence 10 (genes listed for only part of it)]
1) Phosphoenolpyruvate => Oxaloacetate. Reaction R00345. No gene is listed for this step.
2) Oxaloacetate <=> L-Aspartate. L-Aspartate + 2-Oxoglutarate <=> Oxaloacetate + L-Glutamate (R00355, EC 2.6.1.1). Catalysed by aspartate aminotransferase, cytoplasmic: got1 (116713456), 116720250; aspartate aminotransferase, mitochondrial: got2b (116718618).
3) L-Aspartate <=> Oxaloacetate. Reaction R00355 (got1, 116720250, got2b), as in step 2 of reaction sequence 10.
4) Oxaloacetate <=> (S)-Malate. Reaction R00342 (mdh1ab, mdh1, mdh2), as in step 10 of reaction sequence 3.
5) (S)-Malate <=> Pyruvate. (S)-Malate + NAD+ <=> Pyruvate + CO2 + NADH + H+ (R00214, EC 1.1.1.38). Catalysed by malate dehydrogenase (oxaloacetate-decarboxylating): me2 (116729258).
6) Pyruvate <=> L-Alanine. L-Alanine + 2-Oxoglutarate <=> Pyruvate + L-Glutamate (R00258, EC 2.6.1.2). Catalysed by alanine transaminase: si:ch211-217a12.1 (116711774), gpt (116721727), 116722217, 116725879, 116726536, 116726537.
7) L-Alanine <=> Pyruvate. Reaction R00258 (si:ch211-217a12.1, gpt, 116722217, 116725879, 116726536, 116726537), as in step 6 of reaction sequence 10.
8) Pyruvate => Phosphoenolpyruvate. Reaction R00206. No gene is listed for this step.

[Further reactions]
- Crotonoyl-CoA <=> (S)-3-Hydroxybutanoyl-CoA. (S)-3-Hydroxybutanoyl-CoA <=> Crotonoyl-CoA + H2O (R03026, EC 4.2.1.17). Catalysed by enoyl-CoA hydratase: echs1.
- Acetoacetyl-CoA <=> Acetyl-CoA. 2 Acetyl-CoA <=> CoA + Acetoacetyl-CoA (R00238, EC 2.3.1.9). Catalysed by acetyl-CoA C-acetyltransferase: acat1 (116728572), acat2 (116734466).
- (2S)-Ethylmalonyl-CoA <=> (2R)-Ethylmalonyl-CoA (R09979, EC 5.1.99.1). Catalysed by methylmalonyl-CoA/ethylmalonyl-CoA epimerase: mcee.
- Pyruvate => Oxaloacetate. ATP + Pyruvate + HCO3- <=> ADP + Orthophosphate + Oxaloacetate (R00344, EC 6.4.1.1). Catalysed by pyruvate carboxylase: pcxb (116733300).
- D-Glycerate => 2-Phospho-D-glycerate. D-Glycerate + ATP <=> 2-Phospho-D-glycerate + ADP (R08572, EC 2.7.1.165). Catalysed by glycerate 2-kinase: glyctk (116710310).
- Acetate => Acetyl-CoA. ATP + Acetate + CoA <=> AMP + Diphosphate + Acetyl-CoA (R00235, EC 6.2.1.1). Catalysed by acetyl-CoA synthetase: 116713370, acss2 (116722286), acss2l (116722320), acss1 (116734257).
- Glycerone => Glycerone phosphate. ATP + Glycerone <=> ADP + Glycerone phosphate (R01011, EC 2.7.1.29). Catalysed by triose/dihydroxyacetone kinase / FAD-AMP lyase (cyclizing): tkfc (116733360).
- (S)-Malate <=> Pyruvate + CO2. (S)-Malate + NADP+ <=> Pyruvate + CO2 + NADPH + H+ (R00216, EC 1.1.1.40). Catalysed by malate dehydrogenase (oxaloacetate-decarboxylating)(NADP+): me1 (116717655), me3 (116722622).
- D-Ribose 5-phosphate <=> 5-Phospho-alpha-D-ribose 1-diphosphate. ATP + D-Ribose 5-phosphate <=> AMP + 5-Phospho-alpha-D-ribose 1-diphosphate (R01049, EC 2.7.6.1). Catalysed by ribose-phosphate pyrophosphokinase: prps1b (116714023), 116716174.
- 2-Oxoglutarate <=> L-Glutamate. L-Glutamate + NADP+ + H2O <=> 2-Oxoglutarate + Ammonia + NADPH + H+ (R00248, EC 1.4.1.3). Catalysed by glutamate dehydrogenase (NAD(P)+): 116712913, 116712914, 116712916, glud1b (116727310), 116734121.
- Pyruvate => Acetyl-CoA. Pyruvate + CoA + NAD+ <=> Acetyl-CoA + CO2 + NADH + H+ (R00209, EC 1.2.1.104). Catalysed by pyruvate dehydrogenase E1 component subunit alpha: pdha1b (116712142), pdha1a (116728364); pyruvate dehydrogenase E1 component subunit beta: pdhb (116710263); dihydrolipoyl dehydrogenase: dld; pyruvate dehydrogenase E2 component (dihydrolipoyllysine-residue acetyltransferase): dlat (116728527).
- Butanoyl-CoA => Crotonoyl-CoA. Butanoyl-CoA + FAD <=> FADH2 + Crotonoyl-CoA (R01175, EC 1.3.3.6, 1.3.8.1). Catalysed by acyl-CoA oxidase: acox1, acox3; butyryl-CoA dehydrogenase: acads.
- 2-Oxoglutarate => Succinyl-CoA. 2-Oxoglutarate + CoA + NAD+ <=> Succinyl-CoA + CO2 + NADH + H+ (R08549, EC 1.2.1.105). Catalysed by 2-oxoglutarate dehydrogenase E1 component: ogdhb, ogdha; dihydrolipoyl dehydrogenase: dld; 2-oxoglutarate dehydrogenase E2 component (dihydrolipoamide succinyltransferase): dlst, 116734134.
- alpha-D-Glucose 6-phosphate <=> beta-D-Fructose 6-phosphate (R02740, EC 5.3.1.9). Catalysed by glucose-6-phosphate isomerase: gpib, gpia.
- L-Serine => Ammonia + Pyruvate. L-Serine <=> Pyruvate + Ammonia (R00220, EC 4.3.1.17, 4.3.1.19). Catalysed by threonine dehydratase: 116712717; L-serine/L-threonine ammonia-lyase: 116708700, 116725335, sds (116729256).
- Ammonia => Carbamoyl phosphate. 2 ATP + Ammonia + CO2 + H2O <=> 2 ADP + Orthophosphate + Carbamoyl phosphate (R00149, EC 6.3.4.16). Catalysed by carbamoyl-phosphate synthase (ammonia): cps1 (116723745).
- D-Gluconic acid => 6-Phospho-D-gluconate. ATP + D-Gluconic acid <=> ADP + 6-Phospho-D-gluconate (R01737, EC 2.7.1.12). Catalysed by gluconokinase: idnk (116729952).
- Formaldehyde => Formate. S-Formylglutathione + H2O <=> Formate + Glutathione (R00527, EC 3.1.2.12). Catalysed by S-formylglutathione hydrolase: esd (116723260).
- Formaldehyde => Formate. S-(Hydroxymethyl)glutathione + NAD+ <=> S-Formylglutathione + NADH + H+ (R06983, EC 1.1.1.284). Catalysed by S-(hydroxymethyl)glutathione dehydrogenase / alcohol dehydrogenase: 116709604, 116709607, 116709608, 116709609, 116709611, 116714318, 116714319.
- D-Glucono-1,5-lactone => D-Gluconic acid. D-Glucono-1,5-lactone + H2O <=> D-Gluconic acid (R01519, EC 3.1.1.17). Catalysed by gluconolactonase: rgn (116715701).

The pathway described above: Carbon metabolism - Xiphophorus hellerii (green swordtail)
KEGG pathway xhe01200
Class: Pathway map

Carbon metabolism is the most basic aspect of life. This map presents an overall view of central carbon metabolism, where the number of carbons is shown for each compound denoted by a circle, excluding a cofactor (CoA, CoM, THF, or THMPT) that is replaced by an asterisk. The map contains carbon utilization pathways of glycolysis (map00010), pentose phosphate pathway (map00030), and citrate cycle (map00020), and six known carbon fixation pathways (map00710 and map00720) as well as some pathways of methane metabolism (map00680). The six carbon fixation pathways are: (1) reductive pentose phosphate cycle (Calvin cycle) in plants and cyanobacteria that perform oxygenic photosynthesis, (2) reductive citrate cycle in photosynthetic green sulfur bacteria and some chemolithoautotrophs, (3) 3-hydroxypropionate bi-cycle in photosynthetic green nonsulfur bacteria, two variants of 4-hydroxybutyrate pathways in Crenarchaeota called (4) hydroxypropionate-hydroxybutyrate cycle and (5) dicarboxylate-hydroxybutyrate cycle, and (6) reductive acetyl-CoA pathway in methanogenic bacteria.

[Modules complete in this genome]
- Serine biosynthesis, glycerate-3P => serine (M00020)
- Citrate cycle, first carbon oxidation, oxaloacetate => 2-oxoglutarate (M00010)
- Citrate cycle, second carbon oxidation, 2-oxoglutarate => oxaloacetate (M00011)
- Glycolysis, core module involving three-carbon compounds (M00002)
- Pentose phosphate pathway (Pentose phosphate cycle) (M00004)
- PRPP biosynthesis, ribose-5P => PRPP (M00005)
- Pentose phosphate pathway, oxidative phase, glucose-6P => ribulose-5P (M00006)
- Glycolysis (Embden-Meyerhof pathway), glucose => pyruvate (M00001)
- Pentose phosphate pathway, non-oxidative phase, fructose-6P => ribose-5P (M00007)
- Citrate cycle (TCA cycle, Krebs cycle) (M00009)
- Propanoyl-CoA metabolism, propanoyl-CoA => succinyl-CoA (M00741)
- Glycine cleavage system (M00621)
- Pyruvate oxidation, pyruvate => acetyl-CoA (M00307)
